One subsystem of Path2Models BMID000000140859, a genome-scale metabolic model of Tannerella forsythia (strain ATCC 43037 / JCM 10827 / FDC 338): 2 reactions and 1 gene.
The model assigns no subsystems; reactions are grouped by the KEGG pathway of their KEGG reaction, so a group may be only a fragment of its pathway. Arrows are two-way because the pipeline did not curate directions.

reaction | equation | compartment | EC | gene rule | PMID
R07859 | alpha-linolenate + 1-acylglycerophosphocholine ⇌ a 1,2-diacyl-sn-glycero-3-phosphocholine + H2O | intracellular | 3.1.1.4 | BFO_RS09545 [BFO_2191] | -
R07860 | 2-acylglycerophosphocholine + alpha-linolenate ⇌ a 1,2-diacyl-sn-glycero-3-phosphocholine + H2O | intracellular | 3.1.1.32 | BFO_RS09545 [BFO_2191] | -

Subsystem: alpha-Linolenic acid metabolism